Pathway: Fatty acid metabolism - Phenylobacterium zucineum
KEGG pathway pzu01212
Organism: Phenylobacterium zucineum (Prokaryotes > Bacteria > Alphaproteobacteria > Phenylobacterium)
The steps and any description are KEGG's general ones. This genome's genes are matched to them by orthology.
Class: Pathway map

[Fatty acid biosynthesis, elongation (module M00083, complete in this genome)]
1. Acetyl-[acyl-carrier protein] + Malonyl-[acyl-carrier protein] => Acetoacetyl-[acp]. Acetyl-[acyl-carrier protein] + Malonyl-[acyl-carrier protein] <=> Acetoacetyl-[acp] + CO2 + Acyl-carrier protein (R04355, EC 2.3.1.179, 2.3.1.41). Catalysed by 3-oxoacyl-[acyl-carrier-protein] synthase I: fabB (PHZ_c0028); 3-oxoacyl-[acyl-carrier-protein] synthase II: fabF (PHZ_c1560).
2. Acetoacetyl-[acp] => (3R)-3-Hydroxybutanoyl-[acyl-carrier protein]. (3R)-3-Hydroxybutanoyl-[acyl-carrier protein] + NADP+ <=> Acetoacetyl-[acp] + NADPH + H+ (R04533, EC 1.1.1.100). Catalysed by 3-oxoacyl-[acyl-carrier protein] reductase: PHZ_c0959, PHZ_c1118, PHZ_c1119, fabG (PHZ_c1558), PHZ_c2229.
3. (3R)-3-Hydroxybutanoyl-[acyl-carrier protein] => But-2-enoyl-[acyl-carrier protein]. (3R)-3-Hydroxybutanoyl-[acyl-carrier protein] <=> But-2-enoyl-[acyl-carrier protein] + H2O (R04428, EC 4.2.1.59). Catalysed by 3-hydroxyacyl-[acyl-carrier protein] dehydratase / trans-2-decenoyl-[acyl-carrier protein] isomerase: fabA (PHZ_c0029); 3-hydroxyacyl-[acyl-carrier-protein] dehydratase: fabZ (PHZ_c1769).
4. But-2-enoyl-[acyl-carrier protein] => Butyryl-[acp]. Butyryl-[acp] + NAD+ <=> But-2-enoyl-[acyl-carrier protein] + NADH + H+ (R04429, EC 1.3.1.9). Catalysed by enoyl-[acyl-carrier protein] reductase I: fabI (PHZ_c0026); enoyl-[acyl-carrier protein] reductase II: PHZ_c0563. Alternatively: Butyryl-[acp] + NADP+ <=> But-2-enoyl-[acyl-carrier protein] + NADPH + H+ (R04430, EC 1.3.1.10). Catalysed by enoyl-[acyl-carrier protein] reductase I: fabI.
5. Butyryl-[acp] + Malonyl-[acyl-carrier protein] => 3-Oxohexanoyl-[acp]. Butyryl-[acp] + Malonyl-[acyl-carrier protein] <=> 3-Oxohexanoyl-[acp] + CO2 + Acyl-carrier protein (R04952, EC 2.3.1.179, 2.3.1.41). Catalysed by 3-oxoacyl-[acyl-carrier-protein] synthase I: fabB; 3-oxoacyl-[acyl-carrier-protein] synthase II: fabF.
6. 3-Oxohexanoyl-[acp] => (3R)-3-Hydroxyhexanoyl-[acyl-carrier protein]. (3R)-3-Hydroxyhexanoyl-[acyl-carrier protein] + NADP+ <=> 3-Oxohexanoyl-[acp] + NADPH + H+ (R04953, EC 1.1.1.100). Catalysed by 3-oxoacyl-[acyl-carrier protein] reductase: PHZ_c0959, PHZ_c1118, PHZ_c1119, fabG, PHZ_c2229.
7. (3R)-3-Hydroxyhexanoyl-[acyl-carrier protein] => trans-Hex-2-enoyl-[acp]. (3R)-3-Hydroxyhexanoyl-[acyl-carrier protein] <=> trans-Hex-2-enoyl-[acp] + H2O (R04954, EC 4.2.1.59). Catalysed by 3-hydroxyacyl-[acyl-carrier protein] dehydratase / trans-2-decenoyl-[acyl-carrier protein] isomerase: fabA; 3-hydroxyacyl-[acyl-carrier-protein] dehydratase: fabZ.
8. trans-Hex-2-enoyl-[acp] => Hexanoyl-[acp]. Hexanoyl-[acp] + NAD+ <=> trans-Hex-2-enoyl-[acp] + NADH + H+ (R04955, EC 1.3.1.9). Catalysed by enoyl-[acyl-carrier protein] reductase I: fabI; enoyl-[acyl-carrier protein] reductase II: PHZ_c0563. Alternatively: Hexanoyl-[acp] + NADP+ <=> trans-Hex-2-enoyl-[acp] + NADPH + H+ (R04956, EC 1.3.1.10). Catalysed by enoyl-[acyl-carrier protein] reductase I: fabI.
9. Hexanoyl-[acp] + Malonyl-[acyl-carrier protein] => 3-Oxooctanoyl-[acp]. Hexanoyl-[acp] + Malonyl-[acyl-carrier protein] <=> 3-Oxooctanoyl-[acp] + CO2 + Acyl-carrier protein (R04957, EC 2.3.1.179, 2.3.1.41). Catalysed by 3-oxoacyl-[acyl-carrier-protein] synthase I: fabB; 3-oxoacyl-[acyl-carrier-protein] synthase II: fabF.
10. 3-Oxooctanoyl-[acp] => (3R)-3-Hydroxyoctanoyl-[acyl-carrier protein]. (3R)-3-Hydroxyoctanoyl-[acyl-carrier protein] + NADP+ <=> 3-Oxooctanoyl-[acp] + NADPH + H+ (R04536, EC 1.1.1.100). Catalysed by 3-oxoacyl-[acyl-carrier protein] reductase: PHZ_c0959, PHZ_c1118, PHZ_c1119, fabG, PHZ_c2229.
11. (3R)-3-Hydroxyoctanoyl-[acyl-carrier protein] => trans-Oct-2-enoyl-[acp]. (3R)-3-Hydroxyoctanoyl-[acyl-carrier protein] <=> trans-Oct-2-enoyl-[acp] + H2O (R04537, EC 4.2.1.59). Catalysed by 3-hydroxyacyl-[acyl-carrier protein] dehydratase / trans-2-decenoyl-[acyl-carrier protein] isomerase: fabA; 3-hydroxyacyl-[acyl-carrier-protein] dehydratase: fabZ.
12. trans-Oct-2-enoyl-[acp] => Octanoyl-[acp]. Octanoyl-[acp] + NAD+ <=> trans-Oct-2-enoyl-[acp] + NADH + H+ (R04958, EC 1.3.1.9). Catalysed by enoyl-[acyl-carrier protein] reductase I: fabI; enoyl-[acyl-carrier protein] reductase II: PHZ_c0563. Alternatively: Octanoyl-[acp] + NADP+ <=> trans-Oct-2-enoyl-[acp] + NADPH + H+ (R04959, EC 1.3.1.10). Catalysed by enoyl-[acyl-carrier protein] reductase I: fabI.
13. Octanoyl-[acp] + Malonyl-[acyl-carrier protein] => 3-Oxodecanoyl-[acp]. Octanoyl-[acp] + Malonyl-[acyl-carrier protein] <=> 3-Oxodecanoyl-[acp] + CO2 + Acyl-carrier protein (R04960, EC 2.3.1.179, 2.3.1.41). Catalysed by 3-oxoacyl-[acyl-carrier-protein] synthase I: fabB; 3-oxoacyl-[acyl-carrier-protein] synthase II: fabF.
14. 3-Oxodecanoyl-[acp] => (3R)-3-Hydroxydecanoyl-[acyl-carrier protein]. (3R)-3-Hydroxydecanoyl-[acyl-carrier protein] + NADP+ <=> 3-Oxodecanoyl-[acp] + NADPH (R04534, EC 1.1.1.100). Catalysed by 3-oxoacyl-[acyl-carrier protein] reductase: PHZ_c0959, PHZ_c1118, PHZ_c1119, fabG, PHZ_c2229.
15. (3R)-3-Hydroxydecanoyl-[acyl-carrier protein] => trans-Dec-2-enoyl-[acp]. (3R)-3-Hydroxydecanoyl-[acyl-carrier protein] <=> trans-Dec-2-enoyl-[acp] + H2O (R04535, EC 4.2.1.59). Catalysed by 3-hydroxyacyl-[acyl-carrier protein] dehydratase / trans-2-decenoyl-[acyl-carrier protein] isomerase: fabA; 3-hydroxyacyl-[acyl-carrier-protein] dehydratase: fabZ.
16. trans-Dec-2-enoyl-[acp] => Decanoyl-[acp]. Decanoyl-[acp] + NAD+ <=> trans-Dec-2-enoyl-[acp] + NADH + H+ (R04961, EC 1.3.1.9). Catalysed by enoyl-[acyl-carrier protein] reductase I: fabI; enoyl-[acyl-carrier protein] reductase II: PHZ_c0563. Alternatively: Decanoyl-[acp] + NADP+ <=> trans-Dec-2-enoyl-[acp] + NADPH + H+ (R04962, EC 1.3.1.10). Catalysed by enoyl-[acyl-carrier protein] reductase I: fabI.
17. Decanoyl-[acp] + Malonyl-[acyl-carrier protein] => 3-Oxododecanoyl-[acp]. Decanoyl-[acp] + Malonyl-[acyl-carrier protein] <=> 3-Oxododecanoyl-[acp] + CO2 + Acyl-carrier protein (R04963, EC 2.3.1.179, 2.3.1.41). Catalysed by 3-oxoacyl-[acyl-carrier-protein] synthase I: fabB; 3-oxoacyl-[acyl-carrier-protein] synthase II: fabF.
18. 3-Oxododecanoyl-[acp] => (3R)-3-Hydroxydodecanoyl-[acyl-carrier protein]. (3R)-3-Hydroxydodecanoyl-[acyl-carrier protein] + NADP+ <=> 3-Oxododecanoyl-[acp] + NADPH + H+ (R04964, EC 1.1.1.100). Catalysed by 3-oxoacyl-[acyl-carrier protein] reductase: PHZ_c0959, PHZ_c1118, PHZ_c1119, fabG, PHZ_c2229.
19. (3R)-3-Hydroxydodecanoyl-[acyl-carrier protein] => trans-Dodec-2-enoyl-[acp]. (3R)-3-Hydroxydodecanoyl-[acyl-carrier protein] <=> trans-Dodec-2-enoyl-[acp] + H2O (R04965, EC 4.2.1.59). Catalysed by 3-hydroxyacyl-[acyl-carrier protein] dehydratase / trans-2-decenoyl-[acyl-carrier protein] isomerase: fabA; 3-hydroxyacyl-[acyl-carrier-protein] dehydratase: fabZ.
20. trans-Dodec-2-enoyl-[acp] => Dodecanoyl-[acyl-carrier protein]. Dodecanoyl-[acyl-carrier protein] + NAD+ <=> trans-Dodec-2-enoyl-[acp] + NADH + H+ (R04724, EC 1.3.1.9). Catalysed by enoyl-[acyl-carrier protein] reductase I: fabI; enoyl-[acyl-carrier protein] reductase II: PHZ_c0563. Alternatively: Dodecanoyl-[acyl-carrier protein] + NADP+ <=> trans-Dodec-2-enoyl-[acp] + NADPH + H+ (R04725, EC 1.3.1.10). Catalysed by enoyl-[acyl-carrier protein] reductase I: fabI.
21. Dodecanoyl-[acyl-carrier protein] + Malonyl-[acyl-carrier protein] => 3-Oxotetradecanoyl-[acp]. Dodecanoyl-[acyl-carrier protein] + Malonyl-[acyl-carrier protein] <=> 3-Oxotetradecanoyl-[acp] + CO2 + Acyl-carrier protein (R04726, EC 2.3.1.179, 2.3.1.41). Catalysed by 3-oxoacyl-[acyl-carrier-protein] synthase I: fabB; 3-oxoacyl-[acyl-carrier-protein] synthase II: fabF.
22. 3-Oxotetradecanoyl-[acp] => (3R)-3-Hydroxytetradecanoyl-[acyl-carrier protein]. (3R)-3-Hydroxytetradecanoyl-[acyl-carrier protein] + NADP+ <=> 3-Oxotetradecanoyl-[acp] + NADPH + H+ (R04566, EC 1.1.1.100). Catalysed by 3-oxoacyl-[acyl-carrier protein] reductase: PHZ_c0959, PHZ_c1118, PHZ_c1119, fabG, PHZ_c2229.
23. (3R)-3-Hydroxytetradecanoyl-[acyl-carrier protein] => trans-Tetradec-2-enoyl-[acp]. (3R)-3-Hydroxytetradecanoyl-[acyl-carrier protein] <=> trans-Tetradec-2-enoyl-[acp] + H2O (R04568, EC 4.2.1.59). Catalysed by 3-hydroxyacyl-[acyl-carrier protein] dehydratase / trans-2-decenoyl-[acyl-carrier protein] isomerase: fabA; 3-hydroxyacyl-[acyl-carrier-protein] dehydratase: fabZ.
24. trans-Tetradec-2-enoyl-[acp] => Tetradecanoyl-[acp]. Tetradecanoyl-[acp] + NAD+ <=> trans-Tetradec-2-enoyl-[acp] + NADH + H+ (R04966, EC 1.3.1.9). Catalysed by enoyl-[acyl-carrier protein] reductase I: fabI; enoyl-[acyl-carrier protein] reductase II: PHZ_c0563. Alternatively: Tetradecanoyl-[acp] + NADP+ <=> trans-Tetradec-2-enoyl-[acp] + NADPH + H+ (R04967, EC 1.3.1.10). Catalysed by enoyl-[acyl-carrier protein] reductase I: fabI.
25. Tetradecanoyl-[acp] + Malonyl-[acyl-carrier protein] => 3-Oxohexadecanoyl-[acp]. Tetradecanoyl-[acp] + Malonyl-[acyl-carrier protein] <=> 3-Oxohexadecanoyl-[acp] + CO2 + Acyl-carrier protein (R04968, EC 2.3.1.179, 2.3.1.41). Catalysed by 3-oxoacyl-[acyl-carrier-protein] synthase I: fabB; 3-oxoacyl-[acyl-carrier-protein] synthase II: fabF.
26. 3-Oxohexadecanoyl-[acp] => (3R)-3-Hydroxypalmitoyl-[acyl-carrier protein]. (3R)-3-Hydroxypalmitoyl-[acyl-carrier protein] + NADP+ <=> 3-Oxohexadecanoyl-[acp] + NADPH + H+ (R04543, EC 1.1.1.100). Catalysed by 3-oxoacyl-[acyl-carrier protein] reductase: PHZ_c0959, PHZ_c1118, PHZ_c1119, fabG, PHZ_c2229.
27. (3R)-3-Hydroxypalmitoyl-[acyl-carrier protein] => trans-Hexadec-2-enoyl-[acp]. (3R)-3-Hydroxypalmitoyl-[acyl-carrier protein] <=> trans-Hexadec-2-enoyl-[acp] + H2O (R04544, EC 4.2.1.59). Catalysed by 3-hydroxyacyl-[acyl-carrier protein] dehydratase / trans-2-decenoyl-[acyl-carrier protein] isomerase: fabA; 3-hydroxyacyl-[acyl-carrier-protein] dehydratase: fabZ.
28. trans-Hexadec-2-enoyl-[acp] => Hexadecanoyl-[acp]. Hexadecanoyl-[acp] + NAD+ <=> trans-Hexadec-2-enoyl-[acp] + NADH + H+ (R04969, EC 1.3.1.9). Catalysed by enoyl-[acyl-carrier protein] reductase I: fabI; enoyl-[acyl-carrier protein] reductase II: PHZ_c0563. Alternatively: Hexadecanoyl-[acp] + NADP+ <=> trans-Hexadec-2-enoyl-[acp] + NADPH + H+ (R04970, EC 1.3.1.10). Catalysed by enoyl-[acyl-carrier protein] reductase I: fabI.

[Fatty acid biosynthesis, initiation (module M00082, complete in this genome)]
1. Acetyl-CoA => Malonyl-CoA. ATP + Acetyl-CoA + HCO3- <=> ADP + Orthophosphate + Malonyl-CoA (R00742, EC 6.4.1.2). Catalysed by acetyl-CoA carboxylase, biotin carboxylase subunit: accC (PHZ_c1851); acetyl-CoA carboxylase carboxyl transferase subunit alpha: PHZ_c0748; acetyl-CoA carboxylase carboxyl transferase subunit beta: accD (PHZ_c0197); acetyl-CoA carboxylase biotin carboxyl carrier protein: accB (PHZ_c1850), PHZ_c2559.
2. Malonyl-CoA => Malonyl-[acyl-carrier protein]. Malonyl-CoA + Acyl-carrier protein <=> CoA + Malonyl-[acyl-carrier protein] (R01626, EC 2.3.1.39). Catalysed by [acyl-carrier-protein] S-malonyltransferase: fabD (PHZ_c1557).
3. From the substrate of step 1: Acetyl-CoA => Acetyl-[acyl-carrier protein]. Reaction R01624. No gene is listed for this step.
4. Acetyl-[acyl-carrier protein] + Malonyl-[acyl-carrier protein] => Acetoacetyl-[acp]. Reaction R04355 (fabB, fabF), as in step 1 of module M00083.
  Alternative to steps 3-4: Acetyl-CoA + Malonyl-[acyl-carrier protein] => Acetoacetyl-[acp]. Acetyl-CoA + Malonyl-[acyl-carrier protein] <=> Acetoacetyl-[acp] + CoA + CO2 (R10707, EC 2.3.1.180). Catalysed by 3-oxoacyl-[acyl-carrier-protein] synthase III: fabH (PHZ_c1659).

[Further reactions]
  Palmitoyl-CoA => trans-Hexadec-2-enoyl-CoA. Palmitoyl-CoA + FAD <=> trans-Hexadec-2-enoyl-CoA + FADH2 (R01279, EC 1.3.8.7). Catalysed by acyl-CoA dehydrogenase: PHZ_c0388, PHZ_c1171, PHZ_c1197, PHZ_c1921, PHZ_c2118, PHZ_c3023, PHZ_c3172, PHZ_c3174, PHZ_c3248, PHZ_c3299.
  (S)-3-Hydroxyhexadecanoyl-CoA <=> 3-Oxopalmitoyl-CoA. (S)-3-Hydroxyhexadecanoyl-CoA + NAD+ <=> 3-Oxopalmitoyl-CoA + NADH + H+ (R04737, EC 1.1.1.35). Catalysed by 3-hydroxyacyl-CoA dehydrogenase: PHZ_c3217.
  Tetradecanoyl-CoA => trans-Tetradec-2-enoyl-CoA. Tetradecanoyl-CoA + FAD <=> trans-Tetradec-2-enoyl-CoA + FADH2 (R03990, EC 1.3.8.7). Catalysed by acyl-CoA dehydrogenase: PHZ_c0388, PHZ_c1171, PHZ_c1197, PHZ_c1921, PHZ_c2118, PHZ_c3023, PHZ_c3172, PHZ_c3174, PHZ_c3248, PHZ_c3299.
  (S)-3-Hydroxytetradecanoyl-CoA <=> 3-Oxotetradecanoyl-CoA. (S)-3-Hydroxytetradecanoyl-CoA + NAD+ <=> 3-Oxotetradecanoyl-CoA + NADH (R04739, EC 1.1.1.35). Catalysed by 3-hydroxyacyl-CoA dehydrogenase: PHZ_c3217.
  Lauroyl-CoA => 2-trans-Dodecenoyl-CoA. Lauroyl-CoA + FAD <=> 2-trans-Dodecenoyl-CoA + FADH2 (R03857, EC 1.3.8.7). Catalysed by acyl-CoA dehydrogenase: PHZ_c0388, PHZ_c1171, PHZ_c1197, PHZ_c1921, PHZ_c2118, PHZ_c3023, PHZ_c3172, PHZ_c3174, PHZ_c3248, PHZ_c3299.
  (S)-3-Hydroxydodecanoyl-CoA <=> 3-Oxododecanoyl-CoA. (S)-3-Hydroxydodecanoyl-CoA + NAD+ <=> 3-Oxododecanoyl-CoA + NADH + H+ (R04741, EC 1.1.1.35). Catalysed by 3-hydroxyacyl-CoA dehydrogenase: PHZ_c3217.
  Decanoyl-CoA => trans-Dec-2-enoyl-CoA. Decanoyl-CoA + FAD <=> trans-Dec-2-enoyl-CoA + FADH2 (R04754, EC 1.3.8.7). Catalysed by acyl-CoA dehydrogenase: PHZ_c0388, PHZ_c1171, PHZ_c1197, PHZ_c1921, PHZ_c2118, PHZ_c3023, PHZ_c3172, PHZ_c3174, PHZ_c3248, PHZ_c3299.
  (S)-Hydroxydecanoyl-CoA <=> 3-Oxodecanoyl-CoA. (S)-Hydroxydecanoyl-CoA + NAD+ <=> 3-Oxodecanoyl-CoA + NADH + H+ (R04743, EC 1.1.1.35). Catalysed by 3-hydroxyacyl-CoA dehydrogenase: PHZ_c3217.
  Octanoyl-CoA => trans-Oct-2-enoyl-CoA. Octanoyl-CoA + FAD <=> trans-Oct-2-enoyl-CoA + FADH2 (R03777, EC 1.3.8.7). Catalysed by acyl-CoA dehydrogenase: PHZ_c0388, PHZ_c1171, PHZ_c1197, PHZ_c1921, PHZ_c2118, PHZ_c3023, PHZ_c3172, PHZ_c3174, PHZ_c3248, PHZ_c3299.
  (S)-3-Hydroxyoctanoyl-CoA <=> 3-Oxooctanoyl-CoA. (S)-3-Hydroxyoctanoyl-CoA + NAD+ <=> 3-Oxooctanoyl-CoA + NADH + H+ (R04745, EC 1.1.1.35). Catalysed by 3-hydroxyacyl-CoA dehydrogenase: PHZ_c3217.
  Hexanoyl-CoA => trans-Hex-2-enoyl-CoA. Hexanoyl-CoA + FAD <=> trans-Hex-2-enoyl-CoA + FADH2 (R04751, EC 1.3.8.7). Catalysed by acyl-CoA dehydrogenase: PHZ_c0388, PHZ_c1171, PHZ_c1197, PHZ_c1921, PHZ_c2118, PHZ_c3023, PHZ_c3172, PHZ_c3174, PHZ_c3248, PHZ_c3299.
  (S)-Hydroxyhexanoyl-CoA <=> 3-Oxohexanoyl-CoA. (S)-Hydroxyhexanoyl-CoA + NAD+ <=> 3-Oxohexanoyl-CoA + NADH + H+ (R04748, EC 1.1.1.35). Catalysed by 3-hydroxyacyl-CoA dehydrogenase: PHZ_c3217.
  3-Oxohexanoyl-CoA <=> Butanoyl-CoA + Acetyl-CoA. Acetyl-CoA + Butanoyl-CoA <=> CoA + 3-Oxohexanoyl-CoA (R01177, EC 2.3.1.9). Catalysed by acetyl-CoA C-acetyltransferase: phbA (PHZ_c0431), PHZ_c0760, PHZ_c0793, PHZ_c1098, PHZ_c1574, PHZ_c2007, PHZ_c2363, PHZ_c2504, PHZ_c2525, PHZ_c3218, PHZ_c3245.
  Butanoyl-CoA <=> Crotonoyl-CoA. Butanoyl-CoA + FAD <=> FADH2 + Crotonoyl-CoA (R01175, EC 1.3.8.7). Catalysed by acyl-CoA dehydrogenase: PHZ_c0388, PHZ_c1171, PHZ_c1197, PHZ_c1921, PHZ_c2118, PHZ_c3023, PHZ_c3172, PHZ_c3174, PHZ_c3248, PHZ_c3299.
  (S)-3-Hydroxybutanoyl-CoA <=> Acetoacetyl-CoA. (S)-3-Hydroxybutanoyl-CoA + NAD+ <=> Acetoacetyl-CoA + NADH + H+ (R01975, EC 1.1.1.35). Catalysed by 3-hydroxyacyl-CoA dehydrogenase: PHZ_c3217.
  Acetoacetyl-CoA <=> Acetyl-CoA. 2 Acetyl-CoA <=> CoA + Acetoacetyl-CoA (R00238, EC 2.3.1.9). Catalysed by acetyl-CoA C-acetyltransferase: phbA, PHZ_c0760, PHZ_c0793, PHZ_c1098, PHZ_c1574, PHZ_c2007, PHZ_c2363, PHZ_c2504, PHZ_c2525, PHZ_c3218, PHZ_c3245.
  Hexadecanoic acid => Palmitoyl-CoA. ATP + Hexadecanoic acid + CoA <=> AMP + Palmitoyl-CoA + Diphosphate (R01280, EC 6.2.1.3). Catalysed by long-chain-fatty-acid---CoA ligase: PHZ_c0733, PHZ_c2510, PHZ_c2531, PHZ_c3062.
  Hexadecanoyl-[acp] => 3-Oxostearoyl-[acp]. Hexadecanoyl-[acp] + Malonyl-[acyl-carrier protein] <=> 3-Oxostearoyl-[acp] + Acyl-carrier protein + CO2 (R07762, EC 2.3.1.179, 2.3.1.41). Catalysed by 3-oxoacyl-[acyl-carrier-protein] synthase I: fabB; 3-oxoacyl-[acyl-carrier-protein] synthase II: fabF.
  3-Oxostearoyl-[acp] => (3R)-3-Hydroxyoctadecanoyl-[acyl-carrier protein]. 3-Oxostearoyl-[acp] + NADPH + H+ <=> (3R)-3-Hydroxyoctadecanoyl-[acyl-carrier protein] + NADP+ (R07763, EC 1.1.1.100). Catalysed by 3-oxoacyl-[acyl-carrier protein] reductase: PHZ_c0959, PHZ_c1118, PHZ_c1119, fabG, PHZ_c2229.
  (3R)-3-Hydroxyoctadecanoyl-[acyl-carrier protein] => (2E)-Octadecenoyl-[acp]. (3R)-3-Hydroxyoctadecanoyl-[acyl-carrier protein] <=> (2E)-Octadecenoyl-[acp] + H2O (R07764, EC 2.3.1.-, 4.2.1.-). Catalysed by 3-hydroxyacyl-[acyl-carrier-protein] dehydratase: fabZ.
  (2E)-Octadecenoyl-[acp] => Octadecanoyl-[acyl-carrier protein]. (2E)-Octadecenoyl-[acp] + NADH + H+ <=> Octadecanoyl-[acyl-carrier protein] + NAD+ (R07765, EC 1.3.1.9). Catalysed by enoyl-[acyl-carrier protein] reductase I: fabI; enoyl-[acyl-carrier protein] reductase II: PHZ_c0563.

[Modules complete in this genome]
  beta-Oxidation, acyl-CoA synthesis (M00086)
  Fatty acid biosynthesis, initiation (M00082)
  Fatty acid biosynthesis, elongation (M00083)

[Related pathways]
  Citrate cycle (TCA cycle)
